One subsystem of AGORA2 Streptococcus gallolyticus subsp gallolyticus ATCC 43143, a genome-scale metabolic model of Streptococcus gallolyticus subsp gallolyticus ATCC 43143, version 2.01: 6 reactions and 3 genes.

1. 4-(cytidine 5-diphospho)-2-C-methyl-D-erythritol kinase, EC 2.7.1.148
   4-(cytidine 5-diphospho)-2-C-methyl-D-erythritol + ATP -> 2-phospho-4-(cytidine 5-diphospho)-2-C-methyl-D-erythritol + ADP + H+  (cytosol)
   Genes: g.3836.peg.2105
   MetaNetX MNXR1102

2. 1-deoxy-D-xylulose 5-phosphate synthase, EC 4.1.3.37
   Glyceraldehyde 3-phosphate + H+ + Pyruvate -> CO2 + 1-deoxy-D-xylulose 5-phosphate  (cytosol)
   Genes: 981539.3.1303.peg
   MetaNetX MNXR55306

3. geranylgeranyltranstransferase, EC 2.5.1.81
   2-trans,6-trans,10-trans-geranylgeranyl diphosphate(3-) + Isopentenyl diphosphate -> all-trans-Pentaprenyl diphosphate + Diphosphate  (cytosol)
   Genes: g.3836.peg.1481
   MetaNetX MNXR71442

4. trans-pentaprenyltranstransferase, EC 2.5.1.90
   Isopentenyl diphosphate + all-trans-Pentaprenyl diphosphate -> all-trans-Hexaprenyl diphosphate + Diphosphate  (cytosol)
   Genes: g.3836.peg.1481
   MetaNetX MNXR74519

5. trans-hexaprenyltranstransferase, EC 2.5.1.30
   all-trans-Hexaprenyl diphosphate + Isopentenyl diphosphate -> all-trans-Heptaprenyl diphosphate + Diphosphate  (cytosol)
   Genes: g.3836.peg.1481
   MetaNetX MNXR69238

6. all-trans-Heptaprenyltransferase, EC 2.5.1.90
   all-trans-Heptaprenyl diphosphate + Isopentenyl diphosphate -> all-trans-Octaprenyl diphosphate + Diphosphate  (cytosol)
   Genes: g.3836.peg.1481
   MetaNetX MNXR74518

Genes: g.3836.peg.2105, 981539.3.1303.peg, g.3836.peg.1481

Subsystem: Terpenoid backbone biosynthesis